Pathway: Microbial metabolism in diverse environments - Rhizobium rhizogenes K599 (part 2 of 2)
KEGG pathway aro01120
Organism: Rhizobium rhizogenes K599 (Prokaryotes > Bacteria > Alphaproteobacteria > Rhizobium)
Genes are placed on KEGG's reference pathway by orthology. The organism may not use every step.

## Further reactions
* Uroporphyrinogen III <=> Precorrin 2. 2 S-Adenosyl-L-methionine + Uroporphyrinogen III <=> 2 S-Adenosyl-L-homocysteine + Precorrin 2 (R03194, EC 2.1.1.107). Catalysed by uroporphyrin-III C-methyltransferase / precorrin-2 dehydrogenase / sirohydrochlorin ferrochelatase: cobA (B0909_06275), cobA (B0909_18555); uroporphyrin-III C-methyltransferase: cobA (B0909_26015).
* Precorrin 2 <=> Sirohydrochlorin. Precorrin 2 + NAD+ <=> Sirohydrochlorin + NADH + H+ (R03947, EC 1.3.1.76). Catalysed by uroporphyrin-III C-methyltransferase / precorrin-2 dehydrogenase / sirohydrochlorin ferrochelatase: cobA.
* Isocitrate <=> Glyoxylate. Isocitrate <=> Succinate + Glyoxylate (R00479, EC 4.1.3.1). Catalysed by isocitrate/methylisocitrate lyase: B0909_10585.
* 3-Phospho-D-glycerate <=> 3-Phosphonooxypyruvate. 3-Phospho-D-glycerate + NAD+ <=> 3-Phosphonooxypyruvate + NADH + H+ (R01513, EC 1.1.1.95). Catalysed by D-3-phosphoglycerate dehydrogenase / 2-oxoglutarate reductase: B0909_20050, B0909_20145.
* Glycerone phosphate <=> Methylglyoxal. Glycerone phosphate <=> Methylglyoxal + Orthophosphate (R01016, EC 4.2.3.3). Catalysed by methylglyoxal synthase: B0909_12570.
* D-Fructose 6-phosphate <=> D-Fructose 1,6-bisphosphate. Diphosphate + D-Fructose 6-phosphate <=> Orthophosphate + D-Fructose 1,6-bisphosphate (R00764, EC 2.7.1.90). Catalysed by diphosphate-dependent phosphofructokinase: B0909_02510.
* D-Ribose 5-phosphate <=> 5-Phospho-alpha-D-ribose 1-diphosphate. ATP + D-Ribose 5-phosphate <=> AMP + 5-Phospho-alpha-D-ribose 1-diphosphate (R01049, EC 2.7.6.1). Catalysed by ribose-phosphate pyrophosphokinase: B0909_02015.
* D-Lysine <=> 6-Amino-2-oxohexanoate. D-Lysine + 2-Oxo acid <=> 6-Amino-2-oxohexanoate + D-Amino acid (R02851, EC 2.6.1.21). Catalysed by D-alanine transaminase: B0909_00380.
* L-Serine <=> O-Acetyl-L-serine. L-Serine + Acetyl-CoA <=> O-Acetyl-L-serine + CoA (R00586, EC 2.3.1.30). Catalysed by serine O-acetyltransferase: cysE (B0909_05290).
* Hydrogen sulfide + O-Acetyl-L-serine <=> Acetate + L-Cysteine. O-Acetyl-L-serine + Hydrogen sulfide <=> L-Cysteine + Acetate (R00897, EC 2.5.1.47). Catalysed by cysteine synthase: B0909_07310, cysK (B0909_11905).
* L-Serine <=> 5,10-Methylenetetrahydromethanopterin. L-Serine + 5,6,7,8-Tetrahydromethanopterin <=> 5,10-Methylenetetrahydromethanopterin + Glycine + H2O (R09099, EC 2.1.2.1). Catalysed by glycine hydroxymethyltransferase: B0909_07525.
* 2-Phospho-D-glycerate <=> 3-Phospho-D-glycerate (R01518, EC 5.4.2.12). Catalysed by 2,3-bisphosphoglycerate-independent phosphoglycerate mutase: B0909_21285.
* alpha-D-Glucose 6-phosphate <=> beta-D-Fructose 6-phosphate (R02740, EC 5.3.1.9). Catalysed by glucose-6-phosphate isomerase: B0909_11425.
* Benzene-1,2,4-triol <=> 2-Maleylacetate. Benzene-1,2,4-triol + Oxygen <=> 2-Maleylacetate (R03891, EC 1.13.11.37). Catalysed by hydroxyquinol 1,2-dioxygenase: B0909_00305.
* Benzene-1,2,4-triol <=> 3-Hydroxy-cis,cis-muconate. Benzene-1,2,4-triol + Oxygen <=> 3-Hydroxy-cis,cis-muconate (R04061, EC 1.13.11.37). Catalysed by hydroxyquinol 1,2-dioxygenase: B0909_00305.
* 3-Fumarylpyruvate <=> Fumarate + Pyruvate. 3-Fumarylpyruvate + H2O <=> Fumarate + Pyruvate (R01085, EC 3.7.1.20). Catalysed by fumarylpyruvate hydrolase: B0909_05945.
* 4-Hydroxybenzoate <=> Phenol. 4-Hydroxybenzoate <=> Phenol + CO2 (R01238, EC 4.1.1.61). Catalysed by flavin prenyltransferase: B0909_15915.
* 3,4-Dihydroxybenzoate <=> 3-Carboxy-cis,cis-muconate. 3,4-Dihydroxybenzoate + Oxygen <=> 3-Carboxy-cis,cis-muconate (R01631, EC 1.13.11.3). Catalysed by protocatechuate 3,4-dioxygenase, alpha subunit: pcaG (B0909_14835); protocatechuate 3,4-dioxygenase, beta subunit: pcaH (B0909_14830).
* Formate <=> CO2. Formate + NAD+ <=> H+ + CO2 + NADH (R00519, EC 1.17.1.9). Catalysed by formate dehydrogenase major subunit: B0909_13985; formate dehydrogenase iron-sulfur subunit: B0909_13990; formate dehydrogenase subunit delta: B0909_13980; formate dehydrogenase subunit gamma: B0909_13995.
* 4-Hydroxybenzoate <=> 3,4-Dihydroxybenzoate. 4-Hydroxybenzoate + Oxygen + NADPH + H+ <=> 3,4-Dihydroxybenzoate + NADP+ + H2O (R01298, EC 1.14.13.2). Catalysed by p-hydroxybenzoate 3-monooxygenase: pobA (B0909_14810).
* 2,3-Dihydroxytoluene <=> 2-Hydroxy-6-keto-2,4-heptadienoate. 2,3-Dihydroxytoluene + Oxygen <=> 2-Hydroxy-6-keto-2,4-heptadienoate (R04089, EC 1.13.11.2). Catalysed by catechol 2,3-dioxygenase: B0909_08935, B0909_09455.
* Formaldehyde <=> Formate. Formaldehyde + NAD+ + H2O <=> Formate + NADH + H+ (R00604, EC 1.2.1.46). Catalysed by glutathione-independent formaldehyde dehydrogenase: fdhA (B0909_05310).
* S-(Hydroxymethyl)glutathione <=> S-Formylglutathione. S-(Hydroxymethyl)glutathione + NAD+ <=> S-Formylglutathione + NADH + H+ (R06983, EC 1.1.1.284). Catalysed by S-(hydroxymethyl)glutathione dehydrogenase / alcohol dehydrogenase: B0909_04670.
* S-Formylglutathione <=> Formate. S-Formylglutathione + H2O <=> Formate + Glutathione (R00527, EC 3.1.2.12). Catalysed by S-formylglutathione hydrolase: fghA (B0909_06170).
* Methylamine <=> N-Methyl-L-glutamate. Methylamine + L-Glutamate <=> Ammonia + N-Methyl-L-glutamate (R01586, EC 2.1.1.21). Catalysed by methylamine---glutamate N-methyltransferase subunit A: B0909_19460; methylamine---glutamate N-methyltransferase subunit B: B0909_19465; methylamine---glutamate N-methyltransferase subunit C: B0909_19470.
* N-Methyl-L-glutamate <=> Formaldehyde. N-Methyl-L-glutamate + Acceptor + H2O <=> L-Glutamate + Formaldehyde + Reduced acceptor (R00609, EC 1.5.99.5). Catalysed by methylglutamate dehydrogenase subunit A: B0909_19445; methylglutamate dehydrogenase subunit B: B0909_19440; methylglutamate dehydrogenase subunit C: B0909_19435; methylglutamate dehydrogenase subunit D: soxG (B0909_19430).
* D-Gluconic acid <=> 6-Phospho-D-gluconate. ATP + D-Gluconic acid <=> ADP + 6-Phospho-D-gluconate (R01737, EC 2.7.1.12). Catalysed by gluconokinase: B0909_12525.
* 2-Dehydro-3-deoxy-D-gluconate <=> (4S)-4,6-Dihydroxy-2,5-dioxohexanoate. 2-Dehydro-3-deoxy-D-gluconate + NAD+ <=> (4S)-4,6-Dihydroxy-2,5-dioxohexanoate + NADH + H+ (R01542, EC 1.1.1.127). Catalysed by 2-dehydro-3-deoxy-D-gluconate 5-dehydrogenase: B0909_18075, kduD (B0909_22890).
* L-Aspartate 4-semialdehyde <=> (2S,4S)-4-Hydroxy-2,3,4,5-tetrahydrodipicolinate. L-Aspartate 4-semialdehyde + Pyruvate <=> (2S,4S)-4-Hydroxy-2,3,4,5-tetrahydrodipicolinate + H2O (R10147, EC 4.3.3.7). Catalysed by 4-hydroxy-tetrahydrodipicolinate synthase: B0909_00420, B0909_08260, B0909_08960, B0909_13970, B0909_18165, B0909_18825, B0909_19370, B0909_23265.
* 5-Hydroxyectoine <=> (2S,3S)-2-Acetamido-3-hydroxy-4-aminobutyrate. 5-Hydroxyectoine + H2O <=> (2S,3S)-2-Acetamido-3-hydroxy-4-aminobutyrate (R13638, EC 3.5.4.44). Catalysed by ectoine hydrolase: doeA.
* (2S,3S)-2-Acetamido-3-hydroxy-4-aminobutyrate <=> 4-Amino-L-allothreonine. (2S,3S)-2-Acetamido-3-hydroxy-4-aminobutyrate + H2O <=> 4-Amino-L-allothreonine + Acetate (R13639, EC 3.5.1.125). Catalysed by N2-acetyl-L-2,4-diaminobutanoate deacetylase: doeB.
* 3-Hydroxypimeloyl-CoA <=> 3-Oxopimeloyl-CoA. 3-Hydroxypimeloyl-CoA + NAD+ <=> 3-Oxopimeloyl-CoA + NADH + H+ (R05305, EC 1.1.1.35). Catalysed by 3-hydroxyacyl-CoA dehydrogenase / enoyl-CoA hydratase / 3-hydroxybutyryl-CoA epimerase: B0909_11140.
* Xanthine <=> Urate. Xanthine + NAD+ + H2O <=> Urate + NADH + H+ (R02103, EC 1.17.1.4). Catalysed by xanthine dehydrogenase small subunit: xdhA (B0909_01515); xanthine dehydrogenase large subunit: xdhB (B0909_01505).
* 5-Hydroxyisourate <=> 5-Hydroxy-2-oxo-4-ureido-2,5-dihydro-1H-imidazole-5-carboxylate. 5-Hydroxyisourate + H2O <=> 5-Hydroxy-2-oxo-4-ureido-2,5-dihydro-1H-imidazole-5-carboxylate (R06601, EC 3.5.2.17). Catalysed by 5-hydroxyisourate hydrolase: uraH (B0909_01445).
* (S)-Allantoin <=> Allantoate. (S)-Allantoin + H2O <=> Allantoate (R02425, EC 3.5.2.5). Catalysed by allantoinase: puuE (B0909_01420).
* Urea <=> HCO3- + Ammonia. Urea + 2 H2O <=> HCO3- + 2 Ammonia (R13420, EC 3.5.1.5). Catalysed by urease subunit alpha: ureC (B0909_00955); urease subunit beta: B0909_00935; urease subunit gamma: B0909_00925.
* Ammonia <=> L-Glutamine. ATP + L-Glutamate + Ammonia <=> ADP + Orthophosphate + L-Glutamine (R00253, EC 6.3.1.2). Catalysed by glutamine synthetase: B0909_00875, B0909_02390, glnA (B0909_04170), B0909_10615, B0909_12535, glnT (B0909_19475).
* (S)-Ureidoglycine <=> (S)-Ureidoglycolate. (S)-Ureidoglycine + H2O <=> (S)-Ureidoglycolate + Ammonia (R05554, EC 3.5.3.26). Catalysed by (S)-ureidoglycine aminohydrolase: B0909_15225.
* (S)-Allantoin <=> (R)(-)-Allantoin (R03925, EC 5.1.99.3). Catalysed by allantoin racemase: B0909_14005, B0909_23185.
* Urate <=> 5-Hydroxyisourate. Urate + NADH + H+ + Oxygen <=> 5-Hydroxyisourate + NAD+ + H2O (R09514, EC 1.14.13.113). Catalysed by FAD-dependent urate hydroxylase: B0909_18220.
* 3'-Phosphoadenylyl sulfate <=> Adenylyl sulfate. 3'-Phosphoadenylyl sulfate + H2O <=> Adenylyl sulfate + Orthophosphate (R00508, EC 3.1.3.7). Catalysed by 3'(2'), 5'-bisphosphate nucleotidase: cysQ (B0909_00815).
* O-Succinyl-L-homoserine + Hydrogen sulfide <=> L-Homocysteine + Succinate (R01288, EC 2.5.1.-). Catalysed by O-succinylhomoserine sulfhydrylase: B0909_11290.
* 3-Oxoadipate <=> 2-Maleylacetate. 3-Oxoadipate + NAD+ <=> 2-Maleylacetate + NADH + H+ (R02988, EC 1.3.1.32). Catalysed by maleylacetate reductase: B0909_00300.
* 3-Oxoadipate <=> 2-Maleylacetate. 3-Oxoadipate + NADP+ <=> 2-Maleylacetate + NADPH + H+ (R02989, EC 1.3.1.32). Catalysed by maleylacetate reductase: B0909_00300.
* 3-Oxoadipate <=> 3-Oxoadipyl-CoA. Succinyl-CoA + 3-Oxoadipate <=> Succinate + 3-Oxoadipyl-CoA (R02990, EC 2.8.3.6). Catalysed by 3-oxoadipate CoA-transferase, alpha subunit: B0909_14795; 3-oxoadipate CoA-transferase, beta subunit: B0909_14790.
* Thiosulfate <=> Sulfite. Thiosulfate + Cyanide ion <=> Sulfite + Thiocyanate (R01931, EC 2.8.1.1). Catalysed by thiosulfate/3-mercaptopyruvate sulfurtransferase: B0909_07320, B0909_21525.
* Parapyruvate <=> Pyruvate. Parapyruvate <=> 2 Pyruvate (R00008, EC 4.1.3.17). Catalysed by 4-hydroxy-4-methyl-2-oxoglutarate aldolase: B0909_00130, B0909_18765, B0909_19100, B0909_19155.
* D-Glucose 1-phosphate <=> UDP-glucose. UTP + D-Glucose 1-phosphate <=> Diphosphate + UDP-glucose (R00289, EC 2.7.7.9). Catalysed by UTP--glucose-1-phosphate uridylyltransferase: B0909_17515, galU (B0909_19670).
* UDP-glucose <=> UDP-glucuronate. UDP-glucose + H2O + 2 NAD+ <=> UDP-glucuronate + 2 NADH + 2 H+ (R00286, EC 1.1.1.22). Catalysed by UDPglucose 6-dehydrogenase: B0909_17055.
* 4-Carboxy-4-hydroxy-2-oxoadipate <=> Pyruvate + Oxaloacetate. 4-Carboxy-4-hydroxy-2-oxoadipate <=> Oxaloacetate + Pyruvate (R00350, EC 4.1.3.17). Catalysed by 4-hydroxy-4-methyl-2-oxoglutarate aldolase: B0909_00130, B0909_18765, B0909_19100, B0909_19155.
* O-Phospho-L-serine <=> L-Serine. O-Phospho-L-serine + H2O <=> L-Serine + Orthophosphate (R00582, EC 3.1.3.3). Catalysed by phosphoserine phosphatase: serB (B0909_02860).
* (R)-Lactate <=> Pyruvate. (R)-Lactate + NAD+ <=> Pyruvate + NADH + H+ (R00704, EC 1.1.1.28). Catalysed by D-lactate dehydrogenase: B0909_19270.
* Ethanol <=> Acetaldehyde. Ethanol + NADP+ <=> Acetaldehyde + NADPH + H+ (R00746, EC 1.1.1.2). Catalysed by alcohol dehydrogenase (NADP+): B0909_02960, B0909_05350.
* Ethanol <=> Acetaldehyde. Ethanol + NAD+ <=> Acetaldehyde + NADH + H+ (R00754, EC 1.1.1.1). Catalysed by S-(hydroxymethyl)glutathione dehydrogenase / alcohol dehydrogenase: B0909_04670; alcohol dehydrogenase, propanol-preferring: adhP (B0909_10375).
* D-Fructose 1-phosphate <=> Glycerone phosphate. D-Fructose 1-phosphate <=> Glycerone phosphate + D-Glyceraldehyde (R02568, EC 4.1.2.13). Catalysed by fructose-bisphosphate aldolase, class I: B0909_19865; fructose-bisphosphate aldolase, class II: B0909_24205.
* alpha-D-Glucose <=> beta-D-Glucose (R01602, EC 5.1.3.3). Catalysed by aldose 1-epimerase: B0909_13930, B0909_16860, B0909_17345, B0909_25640.
* D-Glucono-1,5-lactone <=> D-Gluconic acid. D-Glucono-1,5-lactone + H2O <=> D-Gluconic acid (R01519, EC 3.1.1.17). Catalysed by gluconolactonase: B0909_17615.
* beta-D-Glucose <=> beta-D-Glucose 6-phosphate. ATP + beta-D-Glucose <=> ADP + beta-D-Glucose 6-phosphate (R01600, EC 2.7.1.2). Catalysed by glucokinase: B0909_12575.
* beta-D-Glucose <=> beta-D-Glucose 6-phosphate. Polyphosphate + beta-D-Glucose <=> Polyphosphate + beta-D-Glucose 6-phosphate (R02187, EC 2.7.1.63). Catalysed by polyphosphate glucokinase: B0909_13595.
* alpha-D-Glucose <=> alpha-D-Glucose 6-phosphate. ATP + alpha-D-Glucose <=> ADP + alpha-D-Glucose 6-phosphate (R01786, EC 2.7.1.2). Catalysed by glucokinase: B0909_12575.
* alpha-D-Glucose <=> alpha-D-Glucose 6-phosphate. Polyphosphate + alpha-D-Glucose <=> Polyphosphate + alpha-D-Glucose 6-phosphate (R02189, EC 2.7.1.63). Catalysed by polyphosphate glucokinase: B0909_13595.
* D-Glucose 1-phosphate <=> alpha-D-Glucose 6-phosphate (R00959, EC 5.4.2.2). Catalysed by phosphoglucomutase: B0909_17390.
* Butanoyl-CoA <=> Crotonoyl-CoA. Butanoyl-CoA + FAD <=> FADH2 + Crotonoyl-CoA (R01175, EC 1.3.8.1). Catalysed by butyryl-CoA dehydrogenase: B0909_21260.
* myo-Inositol <=> 2,4,6/3,5-Pentahydroxycyclohexanone. myo-Inositol + NAD+ <=> 2,4,6/3,5-Pentahydroxycyclohexanone + NADH + H+ (R01183, EC 1.1.1.18). Catalysed by myo-inositol 2-dehydrogenase / D-chiro-inositol 1-dehydrogenase: B0909_14755, iolG (B0909_16150), iolG (B0909_17700), iolG (B0909_20160).
* 2,4,6/3,5-Pentahydroxycyclohexanone <=> 3D-3,5/4-Trihydroxycyclohexane-1,2-dione. 2,4,6/3,5-Pentahydroxycyclohexanone <=> 3D-3,5/4-Trihydroxycyclohexane-1,2-dione + H2O (R02782, EC 4.2.1.44). Catalysed by inosose dehydratase: iolE (B0909_14980), B0909_19390, iolE (B0909_20170).
* 3D-3,5/4-Trihydroxycyclohexane-1,2-dione <=> 5-Deoxy-D-glucuronate. 3D-3,5/4-Trihydroxycyclohexane-1,2-dione + H2O <=> 5-Deoxy-D-glucuronate (R08603, EC 3.7.1.22). Catalysed by 3D-(3,5/4)-trihydroxycyclohexane-1,2-dione acylhydrolase (decyclizing): iolD (B0909_14975), iolD (B0909_20165).
* 5-Deoxy-D-glucuronate <=> 2-Deoxy-5-keto-D-gluconic acid (R08503, EC 5.3.1.30). Catalysed by 5-deoxy-glucuronate isomerase: iolB (B0909_14990).
* 2-Deoxy-5-keto-D-gluconic acid <=> 2-Deoxy-5-keto-D-gluconic acid 6-phosphate. 2-Deoxy-5-keto-D-gluconic acid + ATP <=> 2-Deoxy-5-keto-D-gluconic acid 6-phosphate + ADP (R05661, EC 2.7.1.92). Catalysed by 5-dehydro-2-deoxygluconokinase: iolC (B0909_14970).
* Pyridoxamine <=> Pyridoxal. Pyridoxamine + H2O + Oxygen <=> Pyridoxal + Ammonia + Hydrogen peroxide (R01710, EC 1.4.3.5). Catalysed by pyridoxamine 5'-phosphate oxidase: pdxH (B0909_09680), pdxH (B0909_16230).
* Pyridoxine <=> Pyridoxal. Pyridoxine + Oxygen <=> Pyridoxal + Hydrogen peroxide (R01711, EC 1.4.3.5). Catalysed by pyridoxamine 5'-phosphate oxidase: pdxH.
* L-Homoserine <=> O-Phospho-L-homoserine. ATP + L-Homoserine <=> ADP + O-Phospho-L-homoserine (R01771, EC 2.7.1.39). Catalysed by homoserine kinase type II: B0909_09595.
* O-Phospho-L-homoserine <=> L-Threonine. O-Phospho-L-homoserine + H2O <=> L-Threonine + Orthophosphate (R01466, EC 4.2.3.1). Catalysed by threonine synthase: B0909_09540.
* L-Threonine <=> Glycine. L-Threonine <=> Glycine + Acetaldehyde (R00751, EC 4.1.2.48). Catalysed by threonine aldolase: B0909_19635.
* L-Homoserine <=> L-Aspartate 4-semialdehyde. L-Homoserine + NAD+ <=> L-Aspartate 4-semialdehyde + NADH + H+ (R01773, EC 1.1.1.3). Catalysed by homoserine dehydrogenase: B0909_05055.
* L-Homoserine <=> L-Aspartate 4-semialdehyde. L-Homoserine + NADP+ <=> L-Aspartate 4-semialdehyde + NADPH + H+ (R01775, EC 1.1.1.3). Catalysed by homoserine dehydrogenase: B0909_05055.
* L-Homoserine <=> O-Succinyl-L-homoserine. Succinyl-CoA + L-Homoserine <=> CoA + O-Succinyl-L-homoserine (R01777, EC 2.3.1.46). Catalysed by homoserine O-succinyltransferase/O-acetyltransferase: B0909_25635.
* L-Rhamnose <=> L-Rhamnulose (R02437, EC 5.3.1.14). Catalysed by L-rhamnose isomerase / sugar isomerase: rhaI (B0909_21210).
* 2-Dehydro-3-deoxy-L-rhamnonate <=> 2,4-Diketo-3-deoxy-L-fuconate. 2-Dehydro-3-deoxy-L-rhamnonate + NAD+ <=> 2,4-Diketo-3-deoxy-L-fuconate + NADH + H+ (R11339, EC 1.1.1.401). Catalysed by 2-dehydro-3-deoxy-L-rhamnonate dehydrogenase (NAD+): B0909_14590.
* D-Mannonate <=> D-Fructuronate. D-Mannonate + NAD+ <=> D-Fructuronate + NADH + H+ (R02454, EC 1.1.1.57). Catalysed by fructuronate reductase: B0909_16785, B0909_17165.
* epsilon-Caprolactone <=> 6-Hydroxyhexanoic acid. epsilon-Caprolactone + H2O <=> 6-Hydroxyhexanoic acid (R03751, EC 3.1.1.17). Catalysed by gluconolactonase: B0909_17615.
* N-Succinyl-LL-2,6-diaminoheptanedioate <=> LL-2,6-Diaminoheptanedioate. N-Succinyl-LL-2,6-diaminoheptanedioate + H2O <=> Succinate + LL-2,6-Diaminoheptanedioate (R02734, EC 3.5.1.18). Catalysed by succinyl-diaminopimelate desuccinylase: B0909_11615.
* LL-2,6-Diaminoheptanedioate <=> meso-2,6-Diaminoheptanedioate (R02735, EC 5.1.1.7). Catalysed by diaminopimelate epimerase: B0909_25510.
* meso-2,6-Diaminoheptanedioate <=> L-Lysine. meso-2,6-Diaminoheptanedioate <=> L-Lysine + CO2 (R00451, EC 4.1.1.20). Catalysed by diaminopimelate decarboxylase: B0909_04650, lysA (B0909_20640).
* 2-Carboxy-2,5-dihydro-5-oxofuran-2-acetate <=> 3-Carboxy-cis,cis-muconate (R03307, EC 5.5.1.2). Catalysed by 3-carboxy-cis,cis-muconate cycloisomerase: B0909_14840.
* 2-Carboxy-2,5-dihydro-5-oxofuran-2-acetate <=> 2-Oxo-2,3-dihydrofuran-5-acetate. 2-Carboxy-2,5-dihydro-5-oxofuran-2-acetate <=> 2-Oxo-2,3-dihydrofuran-5-acetate + CO2 (R03470, EC 4.1.1.44). Catalysed by 4-carboxymuconolactone decarboxylase: pcaC (B0909_14825).
* 3-Hydroxy-3-(4-methylpent-3-en-1-yl)glutaryl-CoA <=> 7-Methyl-3-oxo-6-octenoyl-CoA. 3-Hydroxy-3-(4-methylpent-3-en-1-yl)glutaryl-CoA <=> 7-Methyl-3-oxo-6-octenoyl-CoA + Acetate (R08090, EC 4.1.3.4). Catalysed by hydroxymethylglutaryl-CoA lyase: B0909_21230.
* (2E)-5-Methylhexa-2,4-dienoyl-CoA <=> 3-Hydroxy-5-methylhex-4-enoyl-CoA. (2E)-5-Methylhexa-2,4-dienoyl-CoA + H2O <=> 3-Hydroxy-5-methylhex-4-enoyl-CoA (R08093, EC 4.2.1.17). Catalysed by enoyl-CoA hydratase: B0909_11855; 3-hydroxyacyl-CoA dehydrogenase / enoyl-CoA hydratase / 3-hydroxybutyryl-CoA epimerase: B0909_11140.
* 3-Hydroxy-5-methylhex-4-enoyl-CoA <=> 5-Methyl-3-oxo-4-hexenoyl-CoA. 3-Hydroxy-5-methylhex-4-enoyl-CoA + NAD+ <=> 5-Methyl-3-oxo-4-hexenoyl-CoA + NADH + H+ (R08094, EC 1.1.1.35). Catalysed by 3-hydroxyacyl-CoA dehydrogenase / enoyl-CoA hydratase / 3-hydroxybutyryl-CoA epimerase: B0909_11140.
* 2-Chloromaleylacetate <=> 2-Maleylacetate. 2-Chloromaleylacetate + NADH <=> 2-Maleylacetate + NAD+ + Cl- (R05355, EC 1.3.1.32). Catalysed by maleylacetate reductase: B0909_00300.
* O-Phospho-L-serine <=> 3-Phosphonooxypyruvate. O-Phospho-L-serine + 2-Oxoglutarate <=> 3-Phosphonooxypyruvate + L-Glutamate (R04173, EC 2.6.1.52). Catalysed by phosphoserine aminotransferase: B0909_20045.
* 2,3,4,5-Tetrahydrodipicolinate <=> (2S,4S)-4-Hydroxy-2,3,4,5-tetrahydrodipicolinate. 2,3,4,5-Tetrahydrodipicolinate + NAD+ + H2O <=> (2S,4S)-4-Hydroxy-2,3,4,5-tetrahydrodipicolinate + NADH + H+ (R04198, EC 1.17.1.8). Catalysed by 4-hydroxy-tetrahydrodipicolinate reductase: B0909_12580.
* 2,3,4,5-Tetrahydrodipicolinate <=> (2S,4S)-4-Hydroxy-2,3,4,5-tetrahydrodipicolinate. 2,3,4,5-Tetrahydrodipicolinate + NADP+ + H2O <=> (2S,4S)-4-Hydroxy-2,3,4,5-tetrahydrodipicolinate + NADPH + H+ (R04199, EC 1.17.1.8). Catalysed by 4-hydroxy-tetrahydrodipicolinate reductase: B0909_12580.
* Protoanemonin <=> cis-Acetylacrylate. Protoanemonin + H2O <=> cis-Acetylacrylate (R05510, EC 3.1.1.45). Catalysed by carboxymethylenebutenolidase: B0909_10370.
* 2-Bromomaleylacetate <=> 2-Maleylacetate. 2-Bromomaleylacetate + NADH + H+ <=> 2-Maleylacetate + NAD+ + Bromide (R07781, EC 1.3.1.32). Catalysed by maleylacetate reductase: B0909_00300.
* 2,3,4,5-Tetrahydrodipicolinate <=> N-Succinyl-2-L-amino-6-oxoheptanedioate. Succinyl-CoA + 2,3,4,5-Tetrahydrodipicolinate + H2O <=> CoA + N-Succinyl-2-L-amino-6-oxoheptanedioate (R04365, EC 2.3.1.117). Catalysed by 2,3,4,5-tetrahydropyridine-2,6-dicarboxylate N-succinyltransferase: dapD (B0909_11610).
* N-Succinyl-LL-2,6-diaminoheptanedioate <=> N-Succinyl-2-L-amino-6-oxoheptanedioate. N-Succinyl-LL-2,6-diaminoheptanedioate + 2-Oxoglutarate <=> N-Succinyl-2-L-amino-6-oxoheptanedioate + L-Glutamate (R04475, EC 2.6.1.17). Catalysed by acetylornithine/N-succinyldiaminopimelate aminotransferase: B0909_11310.
* cis-4-Carboxymethylenebut-2-en-4-olide <=> 2-Maleylacetate. cis-4-Carboxymethylenebut-2-en-4-olide + H2O <=> 2-Maleylacetate (R03893, EC 3.1.1.45). Catalysed by carboxymethylenebutenolidase: B0909_10370.
* 3-Sulfocatechol <=> 2-Hydroxymuconate. 3-Sulfocatechol + Oxygen + H2O <=> 2-Hydroxymuconate + Sulfite (R07795, EC 1.13.11.2). Catalysed by catechol 2,3-dioxygenase: B0909_08935, B0909_09455.
* Chloroacetaldehyde <=> Chloroacetic acid. Chloroacetaldehyde + NAD+ + H2O <=> Chloroacetic acid + NADH + H+ (R05286, EC 1.2.1.3). Catalysed by aldehyde dehydrogenase (NAD+): B0909_13540, B0909_21660.
* Chloroacetic acid <=> Glycolate. Chloroacetic acid + H2O <=> Glycolate + Hydrochloric acid (R05287, EC 3.8.1.2). Catalysed by 2-haloacid dehalogenase: B0909_09485, B0909_21640.
* trans-3-Chloro-2-propene-1-ol <=> trans-3-Chloroallyl aldehyde. trans-3-Chloro-2-propene-1-ol + NAD+ <=> trans-3-Chloroallyl aldehyde + NADH + H+ (R05233, EC 1.1.1.1). Catalysed by S-(hydroxymethyl)glutathione dehydrogenase / alcohol dehydrogenase: B0909_04670; alcohol dehydrogenase, propanol-preferring: adhP.
* trans-3-Chloroallyl aldehyde <=> trans-3-Chloroacrylic acid. trans-3-Chloroallyl aldehyde + H2O <=> trans-3-Chloroacrylic acid + 2 H+ (R05237, EC 1.2.1.3). Catalysed by aldehyde dehydrogenase (NAD+): B0909_13540, B0909_21660.
* cis-3-Chloro-2-propene-1-ol <=> cis-3-Chloroallyl aldehyde. cis-3-Chloro-2-propene-1-ol + NAD+ <=> cis-3-Chloroallyl aldehyde + NADH + H+ (R05234, EC 1.1.1.1). Catalysed by S-(hydroxymethyl)glutathione dehydrogenase / alcohol dehydrogenase: B0909_04670; alcohol dehydrogenase, propanol-preferring: adhP.
* cis-3-Chloroallyl aldehyde <=> cis-3-Chloroacrylic acid. cis-3-Chloroallyl aldehyde + H2O <=> cis-3-Chloroacrylic acid + 2 H+ (R05238, EC 1.2.1.3). Catalysed by aldehyde dehydrogenase (NAD+): B0909_13540, B0909_21660.
* 3-Vinylcatechol <=> 2-Hydroxy-6-oxoocta-2,4,7-trienoate. 3-Vinylcatechol + Oxygen <=> 2-Hydroxy-6-oxoocta-2,4,7-trienoate (R05404, EC 1.13.11.2). Catalysed by catechol 2,3-dioxygenase: B0909_08935, B0909_09455.
* Phenylpropanoate <=> cis-3-(Carboxy-ethyl)-3,5-cyclo-hexadiene-1,2-diol. Phenylpropanoate + Oxygen + NADH + H+ <=> cis-3-(Carboxy-ethyl)-3,5-cyclo-hexadiene-1,2-diol + NAD+ (R06782, EC 1.14.12.19). Catalysed by 3-phenylpropionate/trans-cinnamate dioxygenase ferredoxin reductase component: B0909_08310, B0909_14390; 3-phenylpropionate/trans-cinnamate dioxygenase ferredoxin component: B0909_14380.
* 4-Chlorocatechol <=> 5-Chloro-2-hydroxymuconic semialdehyde. 4-Chlorocatechol + Oxygen <=> 5-Chloro-2-hydroxymuconic semialdehyde (R05406, EC 1.13.11.2). Catalysed by catechol 2,3-dioxygenase: B0909_08935, B0909_09455.
* cis-2-Chloro-4-carboxymethylenebut-2-en-1,4-olide <=> 2-Chloromaleylacetate. cis-2-Chloro-4-carboxymethylenebut-2-en-1,4-olide + H2O <=> 2-Chloromaleylacetate (R05511, EC 3.1.1.45). Catalysed by carboxymethylenebutenolidase: B0909_10370.
* trans-4-Carboxymethylenebut-2-en-4-olide <=> 2-Maleylacetate. trans-4-Carboxymethylenebut-2-en-4-olide + H2O <=> 2-Maleylacetate (R06838, EC 3.1.1.45). Catalysed by carboxymethylenebutenolidase: B0909_10370.
* D-Mannonate <=> 2-Dehydro-3-deoxy-D-gluconate. D-Mannonate <=> 2-Dehydro-3-deoxy-D-gluconate + H2O (R05606, EC 4.2.1.8). Catalysed by mannonate dehydratase: B0909_14455, uxuA (B0909_16780), uxuA (B0909_22520).
* 2,5-Dichloro-carboxymethylenebut-2-en-4-olide <=> 2,5-Dichloro-4-oxohex-2-enedioate. 2,5-Dichloro-carboxymethylenebut-2-en-4-olide + H2O <=> 2,5-Dichloro-4-oxohex-2-enedioate (R06835, EC 3.1.1.45). Catalysed by carboxymethylenebutenolidase: B0909_10370.
* 2,5-Dichloro-4-oxohex-2-enedioate <=> 2-Chloro-3-oxoadipate. 2,5-Dichloro-4-oxohex-2-enedioate + 2 NADH + 2 H+ <=> 2-Chloro-3-oxoadipate + Hydrochloric acid + 2 NAD+ (R06848, EC 1.3.1.32). Catalysed by maleylacetate reductase: B0909_00300.
* 1-Hydroxymethylnaphthalene <=> 1-Naphthaldehyde. 1-Hydroxymethylnaphthalene + NAD+ <=> 1-Naphthaldehyde + NADH + H+ (R06917, EC 1.1.1.1). Catalysed by S-(hydroxymethyl)glutathione dehydrogenase / alcohol dehydrogenase: B0909_04670; alcohol dehydrogenase, propanol-preferring: adhP.
* (2-Naphthyl)methanol <=> 2-Naphthaldehyde. (2-Naphthyl)methanol + NAD+ <=> 2-Naphthaldehyde + NADH + H+ (R06927, EC 1.1.1.1). Catalysed by S-(hydroxymethyl)glutathione dehydrogenase / alcohol dehydrogenase: B0909_04670; alcohol dehydrogenase, propanol-preferring: adhP.
* Trinitrotoluene <=> 4-Hydroxylamino-2,6-dinitrotoluene. Trinitrotoluene + 2 NADPH + 2 H+ <=> 4-Hydroxylamino-2,6-dinitrotoluene + 2 NADP+ + H2O (R08014, EC 1.-.-.-). Catalysed by N-ethylmaleimide reductase: B0909_00100, B0909_02150.
* Trinitrotoluene <=> 4-Hydroxylamino-2,6-dinitrotoluene. Trinitrotoluene + 2 NADH + 2 H+ <=> 4-Hydroxylamino-2,6-dinitrotoluene + 2 NAD+ + H2O (R08017, EC 1.-.-.-). Catalysed by N-ethylmaleimide reductase: B0909_00100, B0909_02150.
* Trinitrotoluene <=> 2-Hydroxylamino-4,6-dinitrotoluene. Trinitrotoluene + 2 NADH + 2 H+ <=> 2-Hydroxylamino-4,6-dinitrotoluene + 2 NAD+ + H2O (R08042, EC 1.-.-.-). Catalysed by N-ethylmaleimide reductase: B0909_00100, B0909_02150.
* 5-Fluoromuconolactone <=> 2-Maleylacetate. 5-Fluoromuconolactone + H2O <=> 2-Maleylacetate + Hydrofluoric acid (R08120, EC 3.1.1.45). Catalysed by carboxymethylenebutenolidase: B0909_10370.
* 4-Fluoromuconolactone <=> 2-Maleylacetate. 4-Fluoromuconolactone + H2O <=> 2-Maleylacetate + Hydrofluoric acid (R08121, EC 3.1.1.45). Catalysed by carboxymethylenebutenolidase: B0909_10370.
* L-Fucose <=> L-Fucono-1,5-lactone. L-Fucose + NAD+ <=> L-Fucono-1,5-lactone + NADH + H+ (R08926, EC 1.1.1.122). Catalysed by D-threo-aldose 1-dehydrogenase: B0909_26125.
* L-Fucono-1,5-lactone <=> L-Fuconate. L-Fucono-1,5-lactone + H2O <=> L-Fuconate (R10689, EC 3.1.1.120). Catalysed by L-fucono-1,5-lactonase: B0909_26120.
* L-Fuconate <=> 2-Dehydro-3-deoxy-L-fuconate. L-Fuconate <=> 2-Dehydro-3-deoxy-L-fuconate + H2O (R03688, EC 4.2.1.68). Catalysed by L-fuconate dehydratase: B0909_26100.
* 2-Dehydro-3-deoxy-L-fuconate <=> 2,4-Diketo-3-deoxy-L-fuconate. 2-Dehydro-3-deoxy-L-fuconate + NAD+ <=> 2,4-Diketo-3-deoxy-L-fuconate + NADH + H+ (R10690, EC 1.1.1.434). Catalysed by 2-dehydro-3-deoxy-L-fuconate 4-dehydrogenase: B0909_15470.
* 2,3,5-Trichlorodienelactone <=> 2,3,5-Trichloromaleylacetate. 2,3,5-Trichlorodienelactone + H2O <=> 2,3,5-Trichloromaleylacetate (R09136, EC 3.1.1.45). Catalysed by carboxymethylenebutenolidase: B0909_10370.
* 2,3,5-Trichloromaleylacetate <=> 2,4-Dichloro-3-oxoadipate. 2,3,5-Trichloromaleylacetate + 2 NADH + 2 H+ <=> 2,4-Dichloro-3-oxoadipate + 2 NAD+ + Hydrochloric acid (R09137, EC 1.3.1.32). Catalysed by maleylacetate reductase: B0909_00300.
* 2,3,5-Trichloromaleylacetate <=> 2,4-Dichloro-3-oxoadipate. 2,3,5-Trichloromaleylacetate + 2 NADPH + 2 H+ <=> 2,4-Dichloro-3-oxoadipate + 2 NADP+ + Hydrochloric acid (R09138, EC 1.3.1.32). Catalysed by maleylacetate reductase: B0909_00300.
* 3-Chloro-2-methyldienelactone <=> 3-Chloro-2-methylmaleylacetate. 3-Chloro-2-methyldienelactone + H2O <=> 3-Chloro-2-methylmaleylacetate (R09220, EC 3.1.1.45). Catalysed by carboxymethylenebutenolidase: B0909_10370.
* 2-Chloro-5-methyl-cis-dienelactone <=> 2-Chloro-5-methylmaleylacetate. 2-Chloro-5-methyl-cis-dienelactone + H2O <=> 2-Chloro-5-methylmaleylacetate (R09222, EC 3.1.1.45). Catalysed by carboxymethylenebutenolidase: B0909_10370.
* 2-Chloro-5-methylmaleylacetate <=> 5-Methylmaleylacetate. 2-Chloro-5-methylmaleylacetate + NADH + H+ <=> 5-Methylmaleylacetate + NAD+ + Hydrochloric acid (R09223, EC 1.3.1.32). Catalysed by maleylacetate reductase: B0909_00300.
* 5-Methylmaleylacetate <=> 2-Methyl-3-oxoadipate. 5-Methylmaleylacetate + NADH + H+ <=> 2-Methyl-3-oxoadipate + NAD+ (R09224, EC 1.3.1.32). Catalysed by maleylacetate reductase: B0909_00300.
* 1D-chiro-Inositol <=> 1-Keto-D-chiro-inositol. 1D-chiro-Inositol + NAD+ <=> 1-Keto-D-chiro-inositol + NADH + H+ (R09951, EC 1.1.1.369). Catalysed by myo-inositol 2-dehydrogenase / D-chiro-inositol 1-dehydrogenase: B0909_14755, iolG.
* 1-Keto-D-chiro-inositol <=> 2,4,6/3,5-Pentahydroxycyclohexanone (R09952, EC 5.3.99.11). Catalysed by 2-keto-myo-inositol isomerase: B0909_14750.
* Methanesulfonic acid <=> Sulfite. Methanesulfonic acid + Reduced FMN + Oxygen <=> FMN + Sulfite + H2O + Formaldehyde (R10206, EC 1.14.14.34, 1.14.14.5). Catalysed by alkanesulfonate monooxygenase: B0909_21515, B0909_22490.
* D-Glucosaminate-6-phosphate <=> 2-Dehydro-3-deoxy-6-phospho-D-gluconate. D-Glucosaminate-6-phosphate <=> 2-Dehydro-3-deoxy-6-phospho-D-gluconate + Ammonia (R10408, EC 4.3.1.29). Catalysed by D-glucosaminate-6-phosphate ammonia-lyase: B0909_22465.
* 2,6-Dihydroxybenzoate <=> Resorcinol. 2,6-Dihydroxybenzoate <=> Resorcinol + CO2 (R11353, EC 4.1.1.103). Catalysed by gamma-resorcylate decarboxylase: B0909_00295.
* Resorcinol <=> Benzene-1,2,4-triol. Resorcinol + FADH2 + Oxygen <=> Benzene-1,2,4-triol + FAD + H2O (R11348, EC 1.14.14.27). Catalysed by resorcinol 4-hydroxylase (FADH2): B0909_00290.

## Other genes on the map
* B0909_22885: 5-dehydro-4-deoxy-D-glucuronate isomerase [K01815; EC 5.3.1.17]
* B0909_02995: fucose-binding protein [K02431; EC 5.1.3.29]
* B0909_06650: (2Fe-2S)-binding protein [K04755]
* B0909_22870: cupin domain-containing protein [K26933; EC 4.2.99.25]

## Modules complete in this genome
* Pentose phosphate pathway (Pentose phosphate cycle) (M00004)
* Pentose phosphate pathway, oxidative phase, glucose-6P => ribulose-5P (M00006)
* Pentose phosphate pathway, non-oxidative phase, fructose-6P => ribose-5P (M00007)
* Entner-Doudoroff pathway, glucose-6P => glyceraldehyde-3P + pyruvate (M00008)
* Denitrification, nitrate => nitrogen (M00529)
* Assimilatory nitrate reduction, nitrate => ammonia (M00531)
* CAM (Crassulacean acid metabolism), light (M00169)
* Ectoine degradation, ectoine => aspartate (M00919)

## Related pathways
* Glycolysis / Gluconeogenesis; Citrate cycle (TCA cycle); Pentose phosphate pathway; Fructose and mannose metabolism; Ascorbate and aldarate metabolism; Purine metabolism; Glycine, serine and threonine metabolism; Lysine biosynthesis; Lysine degradation; Tyrosine metabolism; Phenylalanine metabolism; Chlorocyclohexane and chlorobenzene degradation; Benzoate degradation; Fluorobenzoate degradation; Phosphonate and phosphinate metabolism; Inositol phosphate metabolism; Pyruvate metabolism; Xylene degradation; Toluene degradation; Chloroalkane and chloroalkene degradation; Naphthalene degradation; Aminobenzoate degradation; Glyoxylate and dicarboxylate metabolism; Nitrotoluene degradation; Methane metabolism; Carbon fixation by Calvin cycle; Other carbon fixation pathways; Vitamin B6 metabolism; Nicotinate and nicotinamide metabolism; Pinene, camphor and geraniol degradation; Nitrogen metabolism; Sulfur metabolism; Caprolactam degradation
